Thiamine metabolism in Peptoniphilus asaccharolyticus
Subsystem of 1258.0 (lanl/friendlyNets), a genome-scale metabolic model of Peptoniphilus asaccharolyticus. It holds 7 reactions and 8 genes.
The model file names no subsystems; reactions are grouped by the subsystem or pathway that their identifiers have in BiGG, VMH, KEGG or MetaCyc, so a group may be only a fragment of its pathway.

1. ATP:4-amino-5-hydroxymethyl-2-methylpyrimidine 5-phosphotransferase (rxn02484_c0), EC 2.7.1.49
   Toxopyrimidine + ATP => 4-Amino-5-phosphomethyl-2-methylpyrimidine + ADP + H+  (cytosol)
   Genes: MBL7576009.1 or MBL7576403.1 or MBL7574267.1 or MBL7575996.1

2. ATP:4-amino-2-methyl-5-phosphomethylpyrimidine phosphotransferase (rxn03108_c0), EC 2.7.4.7
   ATP + H+ + 4-Amino-5-phosphomethyl-2-methylpyrimidine => ADP + 4-Amino-2-methyl-5-diphosphomethylpyrimidine  (cytosol)
   Genes: MBL7576009.1 or MBL7576403.1 or MBL7574267.1 or MBL7575996.1

3. 2-methyl-4-amino-5-hydroxymethylpyrimidine-diphosphate:4-methyl-5-(2-phosphoethyl)-thiazole 2-methyl-4-aminopyridine-5-methenyltransferase (rxn02305_c0), EC 2.5.1.3
   4-Methyl-5--2-phosphoethyl-thiazole + 4-Amino-2-methyl-5-diphosphomethylpyrimidine => Thiamine phosphate + PPi  (cytosol)
   Genes: MBL7575982.1

4. thiamine-phosphate diphosphorylase (rxn23042_c0), EC 2.5.1.3
   2-(2-Carboxy-4-methylthiazol-5-yl)ethyl phosphate + 2 H+ + 4-Amino-2-methyl-5-diphosphomethylpyrimidine => CO2 + PPi + Thiamine phosphate  (cytosol)
   Genes: MBL7575982.1

5. thiC (gene name) (rxn20643_c0), EC 4.1.99.17
   S-Adenosyl-L-methionine + AIR <=> CO + Formate + L-Methionine + H+ + 4-Amino-5-phosphomethyl-2-methylpyrimidine + 5'-Deoxyadenosine  (cytosol)
   Genes: MBL7574473.1

6. ATP:thiamine diphosphotransferase (rxn00440_c0), EC 2.7.6.2
   ATP + Thiamin => TPP + AMP + H+  (cytosol)
   Genes: MBL7575269.1

7. ATP:4-methyl-5-(2-hydroxyethyl)-thiazole 2-phosphotransferase (rxn03075_c0), EC 2.7.1.50
   4-Methyl-5--2-hydroxyethyl-thiazole + ATP => ADP + H+ + 4-Methyl-5--2-phosphoethyl-thiazole  (cytosol)
   Genes: MBL7575981.1

Genes: MBL7575982.1, MBL7576009.1, MBL7576403.1, MBL7574267.1, MBL7575996.1, MBL7575269.1, MBL7575981.1, MBL7574473.1